Tetrahydrobiopterin metabolism in Escherichia coli DEC6C
Subsystem of AGORA2 Escherichia coli DEC6C, a genome-scale metabolic model of Escherichia coli DEC6C, version 2.01. It holds 3 reactions and 2 genes.

1. 6, 7-Dihydropteridine Reductase, EC 1.5.1.34
   6,7-dihydrobiopterin + H+ + NADH → NAD+ + 5,6,7,8-tetrahydrobiopterin  (cytosol)
   Genes: ECDEC6C_RS03685

2. GTP Cyclohydrolase I, EC 3.5.4.16
   GTP + H2O → 7,8-dihydroneopterin 3-triphosphate(4-) + Formate + H+  (cytosol)
   Genes: 868162.3.2813_1.peg

3. NADPH:6, 7-Dihydropteridine Oxidoreductase Ec:1.5.1.34
   6,7-dihydrobiopterin + H+ + NADPH → NADP+ + 5,6,7,8-tetrahydrobiopterin  (cytosol)
   Genes: ECDEC6C_RS03685

Genes: ECDEC6C_RS03685, 868162.3.2813_1.peg